# Cardiolipin Biosynthesis CL(18:1(9Z)/22:6(4Z,7Z,10Z,13Z,16Z,19Z)/14:0/18:1(9Z)) (SMP0293739, PW299366)

Organism: Mus musculus
Category: Metabolite Pathway / Metabolic
Propagated by homology from PW217935

## Reactions among these elements
1. Dihydroxyacetone phosphate + NADH => Glycerol 3-phosphate + NAD; catalysed by Glycerol-3-phosphate dehydrogenase [NAD(+)], cytoplasmic (Gpd1)
2. Oleoyl-CoA + Glycerol 3-phosphate => Coenzyme A + LysoPA(18:1(9Z)/0:0); catalysed by Glycerol-3-phosphate acyltransferase (Gpam), glycerol-3-phosphate acyltransferase
3. LysoPA(18:1(9Z)/0:0) + Docosahexaenoyl-CoA => PA(18:1(9Z)/22:6(4Z,7Z,10Z,13Z,16Z,19Z)) + Coenzyme A; catalysed by 1-Acyl-sn-glycerol-3-phosphate acyltransferase epsilon (Agpat5)
4. Cytidine triphosphate + PA(18:1(9Z)/22:6(4Z,7Z,10Z,13Z,16Z,19Z)) => Pyrophosphate + CDP-DG(18:1(9Z)/22:6(4Z,7Z,10Z,13Z,16Z,19Z)); catalysed by Phosphatidate cytidylyltransferase 2 (Cds2)
5. CDP-DG(18:1(9Z)/22:6(4Z,7Z,10Z,13Z,16Z,19Z)) + Glycerol 3-phosphate => PGP(18:1(9Z)/22:6(4Z,7Z,10Z,13Z,16Z,19Z)) + Cytidine monophosphate; catalysed by CDP-diacylglycerol--glycerol-3-phosphate 3-phosphatidyltransferase, mitochondrial (Pgs1)

## Proteins
Glycerol-3-phosphate dehydrogenase [NAD(+)], cytoplasmic (Gpd1, P13707); Glycerol-3-phosphate dehydrogenase [NAD(+)], cytoplasmic (Gpd1, Q5DTS5); 1-Acyl-sn-glycerol-3-phosphate acyltransferase epsilon (Agpat5, Q9D1E8); 1-acyl-sn-glycerol-3-phosphate acyltransferase epsilon (Agpat5, Q8CGN6); Phosphatidate cytidylyltransferase 2 (Cds2, Q99L43); Phosphatidate cytidylyltransferase 2 (Cds2, Q6NSU1); CDP-diacylglycerol--glycerol-3-phosphate 3-phosphatidyltransferase, mitochondrial (Pgs1, Q8BHF7); CDP-diacylglycerol--glycerol-3-phosphate 3-phosphatidyltransferase, mitochondrial (Pgs1, Q8R4R7); Phosphatidylglycerophosphatase and protein-tyrosine phosphatase 1 (Ptpmt1, Q66GT5); Phosphatidylglycerophosphatase and protein-tyrosine phosphatase 1 (Ptpmt1, Q9D622); Glycerol-3-phosphate acyltransferase; Cardiolipin synthase

## Genes in the diagram
Gpam, Crls1

## Metabolites
CDP-DG(14:0/18:1(9Z)); CDP-DG(18:1(9Z)/22:6(4Z,7Z,10Z,13Z,16Z,19Z)); Coenzyme A; Cytidine monophosphate; Cytidine triphosphate; Dihydroxyacetone phosphate; Docosahexaenoyl-CoA; Glycerol 3-phosphate; Hydrogen Ion; LysoPA(18:1(9Z)/0:0); NAD; NADH; Oleoyl-CoA; PA(18:1(9Z)/22:6(4Z,7Z,10Z,13Z,16Z,19Z)); PG(16:0/16:0); PGP(18:1(9Z)/22:6(4Z,7Z,10Z,13Z,16Z,19Z)); Phosphate; Pyrophosphate; Water

## Summary
Cardiolipin (CL) is an important component of the inner mitochondrial membrane where it constitutes about 20% of the total lipid composition. It is essential for the optimal function of numerous enzymes that are involved in mitochondrial energy metabolism (Wikipedia). Cardiolipin biosynthesis occurs mainly in the mitochondria, but there also exists an alternative synthesis route for CDP-diacylglycerol that takes place in the endoplasmic reticulum. This second route may supplement this pathway. All membrane-localized enzymes are coloured dark green in the image. First, dihydroxyacetone phosphate (or glycerone phosphate) from glycolysis is used by the cytosolic enzyme glycerol-3-phosphate dehydrogenase [NAD(+)] to synthesize sn-glycerol 3-phosphate. Second, the mitochondrial outer membrane enzyme glycerol-3-phosphate acyltransferase esterifies an acyl-group to the sn-1 position of sn-glycerol 3-phosphate to form 1-acyl-sn-glycerol 3-phosphate (lysophosphatidic acid or LPA). Third, the enzyme 1-acyl-sn-glycerol-3-phosphate acyltransferase converts LPA into phosphatidic acid (PA or 1,2-diacyl-sn-glycerol 3-phosphate) by esterifying an acyl-group to the sn-2 position of the glycerol backbone. PA is then transferred to the inner mitochondrial membrane to continue cardiolipin synthesis. Fourth, magnesium-dependent phosphatidate cytidylyltransferase catalyzes the conversion of PA into CDP-diacylglycerol. Fifth, CDP-diacylglycerol--glycerol-3-phosphate 3-phosphatidyltransferase synthesizes phosphatidylglycerophosphate (PGP). Sixth, phosphatidylglycerophosphatase and protein-tyrosine phosphatase dephosphorylates PGP to form phosphatidylglycerol (PG). Last, cardiolipin synthase catalyzes the synthesis of cardiolipin by transferring a phosphatidyl group from a second CDP-diacylglycerol to PG. It requires a divalent metal cation cofactor.

## References
PMID 3027100, PMID 3755721, PMID 3015943, PMID 1721057, PMID 16682971, PMID 16141072